Transport, periplasmatic in Escherichia coli KTE213 (part 5 of 6)
Subsystem of AGORA2 Escherichia coli KTE213, a genome-scale metabolic model of Escherichia coli KTE213, version 2.01. It holds 1151 reactions.

- 3-(n-Morpholino)Propanesulfonic Acid [extracellular space] ⇌ 3-(n-Morpholino)Propanesulfonic Acid [periplasm]. 3-(n-Morpholino)Propanesulfonic Acid diffusion extracellular to periplasm, no gene assigned.
- ATP [cytosol] + H2O [cytosol] + 3-(n-Morpholino)Propanesulfonic Acid [periplasm] → ADP [cytosol] + H+ [cytosol] + 3-(n-Morpholino)Propanesulfonic Acid [cytosol] + phosphate [cytosol]. MOPS transport via ABC system, periplasmatic, no gene assigned.
- Menaquinone 7 [cytosol] → Menaquinone 7 [periplasm]. Menaquinone 7 secretion, periplasmatic, no gene assigned.
- Menaquinone 7 [extracellular space] ⇌ Menaquinone 7 [periplasm]. Menaquinone 7 diffusion extracellular to periplasm, no gene assigned.
- Morphine 3-Glucuronide [extracellular space] ⇌ Morphine 3-Glucuronide [periplasm]. Morphine 3-Glucuronide diffusion extracellular to periplasm, no gene assigned.
- H+ [periplasm] + Morphine 3-Glucuronide [periplasm] → H+ [cytosol] + Morphine 3-Glucuronide [cytosol]. Glucuronate transport in via proton symport Morphine 3-Glucuronide, periplasmatic, no gene assigned.
- Morphine 6-Glucuronide [extracellular space] ⇌ Morphine 6-Glucuronide [periplasm]. Morphine 6-Glucuronide diffusion extracellular to periplasm, no gene assigned.
- H+ [periplasm] + Morphine 6-Glucuronide [periplasm] → H+ [cytosol] + Morphine 6-Glucuronide [cytosol]. Glucuronate transport in via proton symport Morphine 6-Glucuronide, periplasmatic, no gene assigned.
- Morphine [cytosol] → Morphine [periplasm]. beta-glucuronidase reaction product export Morphine, periplasmatic, no gene assigned.
- Morphine [extracellular space] ⇌ Morphine [periplasm]. Morphine diffusion extracellular to periplasm, no gene assigned.
- methanesulfonate [extracellular space] ⇌ methanesulfonate [periplasm]. methanesulfonate diffusion extracellular to periplasm, no gene assigned.
- ATP [cytosol] + H2O [cytosol] + methanesulfonate [periplasm] → ADP [cytosol] + H+ [cytosol] + methanesulfonate [cytosol] + phosphate [cytosol]. methanesulfonate transport via ABC system (periplasm), periplasmatic, no gene assigned.
- 5-Methyltetrahydrofolate [cytosol] → 5-Methyltetrahydrofolate [periplasm]. Transport of Thf, Extracellular , periplasmatic, no gene assigned.
- Metronidazole Beta-D-Glucuronide [extracellular space] ⇌ Metronidazole Beta-D-Glucuronide [periplasm]. Metronidazole Beta-D-Glucuronide diffusion extracellular to periplasm, no gene assigned.
- H+ [periplasm] + Metronidazole Beta-D-Glucuronide [periplasm] → H+ [cytosol] + Metronidazole Beta-D-Glucuronide [cytosol]. Glucuronate transport in via proton symport Metronidazole Beta-D-Glucuronide, periplasmatic, no gene assigned.
- Metronidazole [cytosol] → Metronidazole [periplasm]. beta-glucuronidase reaction product export Metronidazole, periplasmatic, no gene assigned.
- Metronidazole [extracellular space] ⇌ Metronidazole [periplasm]. Metronidazole diffusion extracellular to periplasm, no gene assigned.
- Sodium [extracellular space] ⇌ Sodium [periplasm]. Sodium diffusion extracellular to periplasm, no gene assigned.
- H+ [cytosol] + Nicotinate [cytosol] ⇌ H+ [periplasm] + Nicotinate [periplasm]. Nicotinic acid transport by proton symport reversible, periplasmatic, no gene assigned.
- Nicotinate [extracellular space] ⇌ Nicotinate [periplasm]. Nicotinate diffusion extracellular to periplasm, no gene assigned.
- H+ [periplasm] + Sodium [cytosol] ⇌ H+ [cytosol] + Sodium [periplasm]. Sodium Proton Antiporter (H:Na Is 1:1), periplasmatic, no gene assigned.
- H+ [cytosol] + Nicotinamide [cytosol] ⇌ H+ [periplasm] + Nicotinamide [periplasm]. Nicotinamide transport by proton symport reversible, periplasmatic, no gene assigned.
- Nicotinamide [extracellular space] ⇌ Nicotinamide [periplasm]. Nicotinamide diffusion extracellular to periplasm, no gene assigned.
- Nitrosochloramphenicol [extracellular space] ⇌ Nitrosochloramphenicol [periplasm]. Nitrosochloramphenicol diffusion extracellular to periplasm, no gene assigned.
- Ammonium [periplasm] ⇌ Ammonium [cytosol]. Transport of Ammonium ion, periplasmatic, no gene assigned.
- Ammonium [extracellular space] ⇌ Ammonium [periplasm]. Ammonium diffusion extracellular to periplasm, no gene assigned.
- NMN [extracellular space] ⇌ NMN [periplasm]. NMN diffusion extracellular to periplasm, no gene assigned.
- NMN [periplasm] → NMN [cytosol]. NMN permease, periplasmatic, no gene assigned.
- Nitrite [extracellular space] ⇌ Nitrite [periplasm]. Nitrite diffusion extracellular to periplasm, no gene assigned.
- H+ [periplasm] + Nitrite [periplasm] → H+ [cytosol] + Nitrite [cytosol]. nitrite transport in via proton symport, irreversible, periplasmatic, no gene assigned.
- Nitrite [cytosol] + Nitrate [periplasm] → Nitrite [periplasm] + Nitrate [cytosol]. nitrate transport in via nitrite antiport, periplasmatic, no gene assigned.
- Nitrate [extracellular space] ⇌ Nitrate [periplasm]. Nitrate diffusion extracellular to periplasm, no gene assigned.
- ATP [cytosol] + H2O [cytosol] + Nitrate [periplasm] → ADP [cytosol] + H+ [cytosol] + Nitrate [cytosol] + phosphate [cytosol]. nitrate transport via ABC system, periplasmatic (EC 3.6.3.26), no gene assigned.
- H+ [periplasm] + Nitrate [periplasm] → H+ [cytosol] + Nitrate [cytosol]. nitrate transport in via proton symport, periplasmatic, no gene assigned.
- Nisoldipine (M5) Glucuronide [extracellular space] ⇌ Nisoldipine (M5) Glucuronide [periplasm]. Nisoldipine (M5) Glucuronide diffusion extracellular to periplasm, no gene assigned.
- H+ [periplasm] + Nisoldipine (M5) Glucuronide [periplasm] → H+ [cytosol] + Nisoldipine (M5) Glucuronide [cytosol]. Glucuronate transport in via proton symport Nisoldipine (M5) Glucuronide, periplasmatic, no gene assigned.
- Nisoldipine (M5) [cytosol] → Nisoldipine (M5) [periplasm]. beta-glucuronidase reaction product export Nisoldipine (M5), periplasmatic, no gene assigned.
- Nisoldipine (M5) [extracellular space] ⇌ Nisoldipine (M5) [periplasm]. Nisoldipine (M5) diffusion extracellular to periplasm, no gene assigned.
- Norverapamil Glucuronide [extracellular space] ⇌ Norverapamil Glucuronide [periplasm]. Norverapamil Glucuronide diffusion extracellular to periplasm, no gene assigned.
- H+ [periplasm] + Norverapamil Glucuronide [periplasm] → H+ [cytosol] + Norverapamil Glucuronide [cytosol]. Glucuronate transport in via proton symport Norverapamil Glucuronide, periplasmatic, no gene assigned.
- Norverapamil [extracellular space] ⇌ Norverapamil [periplasm]. Norverapamil diffusion extracellular to periplasm, no gene assigned.
- Nitrazepam, Benzalin, Neozepam [extracellular space] ⇌ Nitrazepam, Benzalin, Neozepam [periplasm]. Nitrazepam, Benzalin, Neozepam diffusion extracellular to periplasm, no gene assigned.
- N-Hydroxylated Phenacetin Glucuronide [extracellular space] ⇌ N-Hydroxylated Phenacetin Glucuronide [periplasm]. N-Hydroxylated Phenacetin Glucuronide diffusion extracellular to periplasm, no gene assigned.
- N-Hydroxylated Phenacetin Glucuronide [periplasm] + H+ [periplasm] → N-Hydroxylated Phenacetin Glucuronide [cytosol] + H+ [cytosol]. Glucuronate transport in via proton symport N-Hydroxylated Phenacetin Glucuronide, periplasmatic, no gene assigned.
- N-Hydroxylated Phenacetin [cytosol] → N-Hydroxylated Phenacetin [periplasm]. beta-glucuronidase reaction product export N-Hydroxylated Phenacetin, periplasmatic, no gene assigned.
- N-Hydroxylated Phenacetin [extracellular space] ⇌ N-Hydroxylated Phenacetin [periplasm]. N-Hydroxylated Phenacetin diffusion extracellular to periplasm, no gene assigned.
- O2 [periplasm] → O2 [cytosol]. O2 transport in via diffusion, periplasmatic, no gene assigned.
- O2 [extracellular space] ⇌ O2 [periplasm]. O2 diffusion extracellular to periplasm, no gene assigned.
- octadecanoate (n-C18:0) [extracellular space] ⇌ octadecanoate (n-C18:0) [periplasm]. octadecanoate (n-C18:0) diffusion extracellular to periplasm, no gene assigned.
- H+ [periplasm] + octadecanoate (n-C18:0) [periplasm] → H+ [cytosol] + octadecanoate (n-C18:0) [cytosol]. Octadecanoate transport via proton symport, periplasmatic, no gene assigned.
- O-Desmethylepigalantamine Glucuronide [extracellular space] ⇌ O-Desmethylepigalantamine Glucuronide [periplasm]. O-Desmethylepigalantamine Glucuronide diffusion extracellular to periplasm, no gene assigned.
- H+ [periplasm] + O-Desmethylepigalantamine Glucuronide [periplasm] → H+ [cytosol] + O-Desmethylepigalantamine Glucuronide [cytosol]. Glucuronate transport in via proton symport O-Desmethylepigalantamine Glucuronide, periplasmatic, no gene assigned.
- O-Desmethylepigalantamine [cytosol] → O-Desmethylepigalantamine [periplasm]. beta-glucuronidase reaction product export O-Desmethylepigalantamine, periplasmatic, no gene assigned.
- O-Desmethylepigalantamine [extracellular space] ⇌ O-Desmethylepigalantamine [periplasm]. O-Desmethylepigalantamine diffusion extracellular to periplasm, no gene assigned.
- O-Desmethylgalantamine Glucuronide [extracellular space] ⇌ O-Desmethylgalantamine Glucuronide [periplasm]. O-Desmethylgalantamine Glucuronide diffusion extracellular to periplasm, no gene assigned.
- H+ [periplasm] + O-Desmethylgalantamine Glucuronide [periplasm] → H+ [cytosol] + O-Desmethylgalantamine Glucuronide [cytosol]. Glucuronate transport in via proton symport O-Desmethylgalantamine Glucuronide, periplasmatic, no gene assigned.
- O-Desmethylgalantamine [cytosol] → O-Desmethylgalantamine [periplasm]. beta-glucuronidase reaction product export O-Desmethylgalantamine, periplasmatic, no gene assigned.
- O-Desmethylgalantamine [extracellular space] ⇌ O-Desmethylgalantamine [periplasm]. O-Desmethylgalantamine diffusion extracellular to periplasm, no gene assigned.
- Etravarine Monohydroxylated Glucuronide (M7) [extracellular space] ⇌ Etravarine Monohydroxylated Glucuronide (M7) [periplasm]. Etravarine Monohydroxylated Glucuronide (M7) diffusion extracellular to periplasm, no gene assigned.
- H+ [periplasm] + Etravarine Monohydroxylated Glucuronide (M7) [periplasm] → H+ [cytosol] + Etravarine Monohydroxylated Glucuronide (M7) [cytosol]. Glucuronate transport in via proton symport Etravarine Monohydroxylated Glucuronide (M7), periplasmatic, no gene assigned.
- Etravarine Monohydroxylated (M1, M2, M3) [cytosol] → Etravarine Monohydroxylated (M1, M2, M3) [periplasm]. beta-glucuronidase reaction product export Etravarine Monohydroxylated (M1  M2  M3), periplasmatic, no gene assigned.
- Etravarine Monohydroxylated (M1, M2, M3) [extracellular space] ⇌ Etravarine Monohydroxylated (M1, M2, M3) [periplasm]. Etravarine Monohydroxylated (M1, M2, M3) diffusion extracellular to periplasm, no gene assigned.
- Phenobarbital O-Glucuronide [extracellular space] ⇌ Phenobarbital O-Glucuronide [periplasm]. Phenobarbital O-Glucuronide diffusion extracellular to periplasm, no gene assigned.
- H+ [periplasm] + Phenobarbital O-Glucuronide [periplasm] → H+ [cytosol] + Phenobarbital O-Glucuronide [cytosol]. Glucuronate transport in via proton symport Phenobarbital O-Glucuronide, periplasmatic, no gene assigned.
- P-Hydroxyphenobarbital [cytosol] → P-Hydroxyphenobarbital [periplasm]. beta-glucuronidase reaction product export P-Hydroxyphenobarbital, periplasmatic, no gene assigned.
- P-Hydroxyphenobarbital [extracellular space] ⇌ P-Hydroxyphenobarbital [periplasm]. P-Hydroxyphenobarbital diffusion extracellular to periplasm, no gene assigned.
- oxalate(2-) [cytosol] → oxalate(2-) [periplasm]. Oxalate secretion by diffusion, periplasmatic, no gene assigned.
- oxalate(2-) [extracellular space] ⇌ oxalate(2-) [periplasm]. oxalate(2-) diffusion extracellular to periplasm, no gene assigned.
- phenylacetate [extracellular space] ⇌ phenylacetate [periplasm]. phenylacetate diffusion extracellular to periplasm, no gene assigned.
- H+ [periplasm] + phenylacetate [periplasm] ⇌ H+ [cytosol] + phenylacetate [cytosol]. phenylacetate transport in via proton symporter, periplasmatic, no gene assigned.
- Lead [extracellular space] ⇌ Lead [periplasm]. Lead diffusion extracellular to periplasm, no gene assigned.
- ATP [cytosol] + H2O [cytosol] + Lead [cytosol] → ADP [cytosol] + H+ [cytosol] + Lead [periplasm] + phosphate [cytosol]. Lead (Pb+2) ABC transporter, periplasmatic, no gene assigned.
- p-Cresol [extracellular space] ⇌ p-Cresol [periplasm]. p-Cresol diffusion extracellular to periplasm, no gene assigned.
- H+ [periplasm] + p-Cresol [periplasm] ⇌ H+ [cytosol] + p-Cresol [cytosol]. p-cresol transport via proton symport, periplasmatic, no gene assigned.
- Protoheme [extracellular space] ⇌ Protoheme [periplasm]. Protoheme diffusion extracellular to periplasm, no gene assigned.
- ATP [cytosol] + H2O [cytosol] + Protoheme [periplasm] → ADP [cytosol] + H+ [cytosol] + Protoheme [cytosol] + phosphate [cytosol]. Heme transport via ABC system, periplasmatic, no gene assigned.
- L-phenylalanine [extracellular space] ⇌ L-phenylalanine [periplasm]. L-phenylalanine diffusion extracellular to periplasm, no gene assigned.
- H+ [periplasm] + L-phenylalanine [periplasm] → H+ [cytosol] + L-phenylalanine [cytosol]. L-phenylalanine transport via proton symport, periplasmatic, no gene assigned.
- L-phenylalanine [periplasm] ⇌ L-phenylalanine [cytosol]. Transport of L-Phenylalanine  via Diffusion, periplasmatic, no gene assigned.
- 3-(3-Hydroxyphenyl)Propionate Glucuronide [extracellular space] ⇌ 3-(3-Hydroxyphenyl)Propionate Glucuronide [periplasm]. 3-(3-Hydroxyphenyl)Propionate Glucuronide diffusion extracellular to periplasm, no gene assigned.
- H+ [periplasm] + 3-(3-Hydroxyphenyl)Propionate Glucuronide [periplasm] → H+ [cytosol] + 3-(3-Hydroxyphenyl)Propionate Glucuronide [cytosol]. Glucuronate transport in via proton symport 3-(3-Hydroxyphenyl)Propionate Glucuronide, periplasmatic, no gene assigned.
- p-hydroxyphenylpropionic acid [cytosol] → p-hydroxyphenylpropionic acid [periplasm]. beta-glucuronidase reaction product export 3-(3-hydroxyphenyl)propionate, periplasmatic, no gene assigned.
- p-hydroxyphenylpropionic acid [extracellular space] ⇌ p-hydroxyphenylpropionic acid [periplasm]. p-hydroxyphenylpropionic acid diffusion extracellular to periplasm, no gene assigned.
- Phenacetin Glucuronide [extracellular space] ⇌ Phenacetin Glucuronide [periplasm]. Phenacetin Glucuronide diffusion extracellular to periplasm, no gene assigned.
- H+ [periplasm] + Phenacetin Glucuronide [periplasm] → H+ [cytosol] + Phenacetin Glucuronide [cytosol]. Glucuronate transport in via proton symport Phenacetin Glucuronide, periplasmatic, no gene assigned.
- Pimelate [extracellular space] ⇌ Pimelate [periplasm]. Pimelate diffusion extracellular to periplasm, no gene assigned.
- Pimelate [periplasm] ⇌ Pimelate [cytosol]. pimelate transport via diffusion, reversible, periplasmatic, no gene assigned.
- ATP [cytosol] + H2O [cytosol] + phosphate [periplasm] → ADP [cytosol] + H+ [cytosol] + 2 phosphate [cytosol]. phosphate transport via ABC system, periplasmatic, no gene assigned.
- H+ [periplasm] + phosphate [periplasm] → H+ [cytosol] + phosphate [cytosol]. PIt6b irreversible, periplasmatic, no gene assigned.
- 3 Sodium [periplasm] + phosphate [periplasm] → 3 Sodium [cytosol] + phosphate [cytosol]. PIt7ir, periplasmatic, no gene assigned.
- phosphate [extracellular space] ⇌ phosphate [periplasm]. hydrogenphosphate diffusion extracellular to periplasm, no gene assigned.
- (R)-Pantothenate [extracellular space] ⇌ (R)-Pantothenate [periplasm]. (R)-Pantothenate diffusion extracellular to periplasm, no gene assigned.
- Sodium [periplasm] + (R)-Pantothenate [periplasm] → Sodium [cytosol] + (R)-Pantothenate [cytosol]. Pantothenate sodium symporter, periplasmatic, no gene assigned.
- H+ [cytosol] + Propionate [cytosol] ⇌ H+ [periplasm] + Propionate [periplasm]. Propionate transport via proton symport reversible, periplasmatic, no gene assigned.
- Propionate [extracellular space] ⇌ Propionate [periplasm]. propionate diffusion extracellular to periplasm, no gene assigned.
- Diphosphate [cytosol] → Diphosphate [periplasm]. Diphosphate exporter, periplasmatic, no gene assigned.
- Diphosphate [extracellular space] ⇌ Diphosphate [periplasm]. Diphosphate diffusion extracellular to periplasm, no gene assigned.
- Phenylpropanoate [extracellular space] ⇌ Phenylpropanoate [periplasm]. Phenylpropanoate diffusion extracellular to periplasm, no gene assigned.
- H+ [periplasm] + Phenylpropanoate [periplasm] ⇌ H+ [cytosol] + Phenylpropanoate [cytosol]. 3-phenylpropionate transport via proton symport, reversible, periplasmatic, no gene assigned.
- Probenecid Acyl Beta-D-Glucuronide [extracellular space] ⇌ Probenecid Acyl Beta-D-Glucuronide [periplasm]. Probenecid Acyl Beta-D-Glucuronide diffusion extracellular to periplasm, no gene assigned.
- H+ [periplasm] + Probenecid Acyl Beta-D-Glucuronide [periplasm] → H+ [cytosol] + Probenecid Acyl Beta-D-Glucuronide [cytosol]. Glucuronate transport in via proton symport Probenecid Acyl Beta-D-Glucuronide, periplasmatic, no gene assigned.
- Probenecid [cytosol] → Probenecid [periplasm]. beta-glucuronidase reaction product export Probenecid, periplasmatic, no gene assigned.
- Probenecid [extracellular space] ⇌ Probenecid [periplasm]. Probenecid diffusion extracellular to periplasm, no gene assigned.
- Prontosil Glucuronide [extracellular space] ⇌ Prontosil Glucuronide [periplasm]. Prontosil Glucuronide diffusion extracellular to periplasm, no gene assigned.
- H+ [periplasm] + Prontosil Glucuronide [periplasm] → H+ [cytosol] + Prontosil Glucuronide [cytosol]. Glucuronate transport in via proton symport Prontosil Glucuronide, periplasmatic, no gene assigned.
- Prontosil [cytosol] → Prontosil [periplasm]. beta-glucuronidase reaction product export Prontosil, periplasmatic, no gene assigned.
- Prontosil [extracellular space] ⇌ Prontosil [periplasm]. Prontosil diffusion extracellular to periplasm, no gene assigned.
- Propranolol Glucuronide [extracellular space] ⇌ Propranolol Glucuronide [periplasm]. Propranolol Glucuronide diffusion extracellular to periplasm, no gene assigned.
- H+ [periplasm] + Propranolol Glucuronide [periplasm] → H+ [cytosol] + Propranolol Glucuronide [cytosol]. Glucuronate transport in via proton symport Propranolol Glucuronide, periplasmatic, no gene assigned.
- Propranolol [cytosol] → Propranolol [periplasm]. beta-glucuronidase reaction product export Propranolol, periplasmatic, no gene assigned.
- Propranolol [extracellular space] ⇌ Propranolol [periplasm]. Propranolol diffusion extracellular to periplasm, no gene assigned.
- L-proline [extracellular space] ⇌ L-proline [periplasm]. L-proline diffusion extracellular to periplasm, no gene assigned.
- L-proline [periplasm] ⇌ L-proline [cytosol]. Transport of Proline via Pat4, periplasmatic, no gene assigned.
- ATP [cytosol] + H2O [cytosol] + L-proline [periplasm] → ADP [cytosol] + H+ [cytosol] + phosphate [cytosol] + L-proline [cytosol]. L-proline transport via ABC system, periplasmatic, no gene assigned.
- H+ [periplasm] + L-proline [periplasm] → H+ [cytosol] + L-proline [cytosol]. L proline transport in via proton symport, periplasmatic, no gene assigned.
- Sodium [periplasm] + L-proline [periplasm] → Sodium [cytosol] + L-proline [cytosol]. Na+/Proline-L Symporter, periplasmatic, no gene assigned.
- Paroxetine Mii Glucuronide [extracellular space] ⇌ Paroxetine Mii Glucuronide [periplasm]. Paroxetine Mii Glucuronide diffusion extracellular to periplasm, no gene assigned.
- H+ [periplasm] + Paroxetine Mii Glucuronide [periplasm] → H+ [cytosol] + Paroxetine Mii Glucuronide [cytosol]. Glucuronate transport in via proton symport Paroxetine Mii Glucuronide, periplasmatic, no gene assigned.
- Paroxetine Mii [cytosol] → Paroxetine Mii [periplasm]. beta-glucuronidase reaction product export Paroxetine Mii, periplasmatic, no gene assigned.
- Paroxetine Mii [extracellular space] ⇌ Paroxetine Mii [periplasm]. Paroxetine Mii diffusion extracellular to periplasm, no gene assigned.
- Paroxetine Mi Glucuronide [extracellular space] ⇌ Paroxetine Mi Glucuronide [periplasm]. Paroxetine Mi Glucuronide diffusion extracellular to periplasm, no gene assigned.
- H+ [periplasm] + Paroxetine Mi Glucuronide [periplasm] → H+ [cytosol] + Paroxetine Mi Glucuronide [cytosol]. Glucuronate transport in via proton symport Paroxetine Mi Glucuronide, periplasmatic, no gene assigned.
- Paroxetine Mi [cytosol] → Paroxetine Mi [periplasm]. beta-glucuronidase reaction product export Paroxetine Mi, periplasmatic, no gene assigned.
- Paroxetine Mi [extracellular space] ⇌ Paroxetine Mi [periplasm]. Paroxetine Mi diffusion extracellular to periplasm, no gene assigned.
- Putrescine [extracellular space] ⇌ Putrescine [periplasm]. Putrescine diffusion extracellular to periplasm, no gene assigned.
- ATP [cytosol] + H2O [cytosol] + Putrescine [periplasm] → ADP [cytosol] + H+ [cytosol] + phosphate [cytosol] + Putrescine [cytosol]. Putrescine-ABC transport, periplasmatic (EC 3.6.3.31), no gene assigned.
- Putrescine [cytosol] → Putrescine [periplasm]. putrescine excretion (cytosol to extracellular), periplasmatic, no gene assigned.
- pitavastatin-glucuronide [extracellular space] ⇌ pitavastatin-glucuronide [periplasm]. pitavastatin-glucuronide diffusion extracellular to periplasm, no gene assigned.
- H+ [periplasm] + pitavastatin-glucuronide [periplasm] → H+ [cytosol] + pitavastatin-glucuronide [cytosol]. Glucuronate transport in via proton symport pitavastatin-glucuronide, periplasmatic, no gene assigned.
- pitavastatin [cytosol] → pitavastatin [periplasm]. beta-glucuronidase reaction product export pitavastatin, periplasmatic, no gene assigned.
- pitavastatin [extracellular space] ⇌ pitavastatin [periplasm]. pitavastatin diffusion extracellular to periplasm, no gene assigned.
- pravastatin glucuronide [extracellular space] ⇌ pravastatin glucuronide [periplasm]. pravastatin glucuronide diffusion extracellular to periplasm, no gene assigned.
- H+ [periplasm] + pravastatin glucuronide [periplasm] → H+ [cytosol] + pravastatin glucuronide [cytosol]. Glucuronate transport in via proton symport pravastatin glucuronide, periplasmatic, no gene assigned.
- pravastatin [cytosol] → pravastatin [periplasm]. beta-glucuronidase reaction product export pravastatin, periplasmatic, no gene assigned.
- pravastatin [extracellular space] ⇌ pravastatin [periplasm]. pravastatin diffusion extracellular to periplasm, no gene assigned.
- Pyridoxamine [extracellular space] ⇌ Pyridoxamine [periplasm]. Pyridoxamine diffusion extracellular to periplasm, no gene assigned.
- ATP [cytosol] + H2O [cytosol] + Pyridoxamine [periplasm] → ADP [cytosol] + H+ [cytosol] + phosphate [cytosol] + Pyridoxamine [cytosol]. Pyridoxamine transport via ECF transporter, periplasmatic, no gene assigned.
- Pyridoxine [extracellular space] ⇌ Pyridoxine [periplasm]. Pyridoxine diffusion extracellular to periplasm, no gene assigned.
- ATP [cytosol] + H2O [cytosol] + Pyridoxine [periplasm] → ADP [cytosol] + H+ [cytosol] + phosphate [cytosol] + Pyridoxine [cytosol]. Pyridoxine transport via ECF transporter, periplasmatic, no gene assigned.
- Pyridoxal [extracellular space] ⇌ Pyridoxal [periplasm]. Pyridoxal diffusion extracellular to periplasm, no gene assigned.
- ATP [cytosol] + H2O [cytosol] + Pyridoxal [periplasm] → ADP [cytosol] + H+ [cytosol] + phosphate [cytosol] + Pyridoxal [cytosol]. Pyridoxal transport via ECF transporter, periplasmatic, no gene assigned.
- Lactam N-Glucuronide Of R406 [extracellular space] ⇌ Lactam N-Glucuronide Of R406 [periplasm]. Lactam N-Glucuronide Of R406 diffusion extracellular to periplasm, no gene assigned.
- H+ [periplasm] + Lactam N-Glucuronide Of R406 [periplasm] → H+ [cytosol] + Lactam N-Glucuronide Of R406 [cytosol]. Glucuronate transport in via proton symport Lactam N-Glucuronide Of R406, periplasmatic, no gene assigned.
- R406 [cytosol] → R406 [periplasm]. beta-glucuronidase reaction product export R406, periplasmatic, no gene assigned.
- R406 [extracellular space] ⇌ R406 [periplasm]. R406 diffusion extracellular to periplasm, no gene assigned.
- Glucuronide R529 [extracellular space] ⇌ Glucuronide R529 [periplasm]. Glucuronide R529 diffusion extracellular to periplasm, no gene assigned.
- H+ [periplasm] + Glucuronide R529 [periplasm] → H+ [cytosol] + Glucuronide R529 [cytosol]. Glucuronate transport in via proton symport Glucuronide R529, periplasmatic, no gene assigned.
- R529 [cytosol] → R529 [periplasm]. beta-glucuronidase reaction product export R529, periplasmatic, no gene assigned.
- R529 [extracellular space] ⇌ R529 [periplasm]. R529 diffusion extracellular to periplasm, no gene assigned.
- R788 (Fostamatinib) [extracellular space] ⇌ R788 (Fostamatinib) [periplasm]. R788 (Fostamatinib) diffusion extracellular to periplasm, no gene assigned.
- regorafenib-N-ß-glucuronide [extracellular space] ⇌ regorafenib-N-ß-glucuronide [periplasm]. regorafenib-N-?î?Ö-glucuronide diffusion extracellular to periplasm, no gene assigned.
- H+ [periplasm] + regorafenib-N-ß-glucuronide [periplasm] → H+ [cytosol] + regorafenib-N-ß-glucuronide [cytosol]. Glucuronate transport in via proton symport regorafenib-glucuronide, periplasmatic, no gene assigned.
- Regorafenib [cytosol] → Regorafenib [periplasm]. beta-glucuronidase reaction product export regorafenib, periplasmatic, no gene assigned.
- Regorafenib [extracellular space] ⇌ Regorafenib [periplasm]. Regorafenib diffusion extracellular to periplasm, no gene assigned.
- Repaglinide Acyl-Beta-D-Glucuronide [extracellular space] ⇌ Repaglinide Acyl-Beta-D-Glucuronide [periplasm]. Repaglinide Acyl-Beta-D-Glucuronide diffusion extracellular to periplasm, no gene assigned.
- H+ [periplasm] + Repaglinide Acyl-Beta-D-Glucuronide [periplasm] → H+ [cytosol] + Repaglinide Acyl-Beta-D-Glucuronide [cytosol]. Glucuronate transport in via proton symport Repaglinide Acyl-Beta-D-Glucuronide, periplasmatic, no gene assigned.
- Repaglinide [cytosol] → Repaglinide [periplasm]. beta-glucuronidase reaction product export Repaglinide, periplasmatic, no gene assigned.
- Repaglinide [extracellular space] ⇌ Repaglinide [periplasm]. Repaglinide diffusion extracellular to periplasm, no gene assigned.
- Riboflavin [extracellular space] ⇌ Riboflavin [periplasm]. Riboflavin diffusion extracellular to periplasm, no gene assigned.
- H+ [periplasm] + Riboflavin [periplasm] ⇌ H+ [cytosol] + Riboflavin [cytosol]. riboflavin transport in via proton symport reversible, periplasmatic, no gene assigned.
- D-ribose [extracellular space] ⇌ D-ribose [periplasm]. D-ribose diffusion extracellular to periplasm, no gene assigned.
- ATP [cytosol] + H2O [cytosol] + D-ribose [periplasm] → ADP [cytosol] + H+ [cytosol] + phosphate [cytosol] + D-ribose [cytosol]. D-ribose transport via ABC system, periplasmatic (EC 3.6.3.17), no gene assigned.
- ATP [cytosol] + H2O [cytosol] + D-ribose [cytosol] → ADP [cytosol] + H+ [cytosol] + phosphate [cytosol] + D-ribose [periplasm]. D-ribose transport out via ABC system, periplasmatic, no gene assigned.
- L-Rhamnose [extracellular space] ⇌ L-Rhamnose [periplasm]. L-Rhamnose diffusion extracellular to periplasm, no gene assigned.
- H+ [periplasm] + L-Rhamnose [periplasm] ⇌ H+ [cytosol] + L-Rhamnose [cytosol]. L-rhamnose transport via proton symport, periplasmatic, no gene assigned.
- SKF 104557 Carbamyl Glucuronide [extracellular space] ⇌ SKF 104557 Carbamyl Glucuronide [periplasm]. SKF 104557 Carbamyl Glucuronide diffusion extracellular to periplasm, no gene assigned.
- H+ [periplasm] + SKF 104557 Carbamyl Glucuronide [periplasm] → H+ [cytosol] + SKF 104557 Carbamyl Glucuronide [cytosol]. Glucuronate transport in via proton symport SKF 104557 Carbamyl Glucuronide, periplasmatic, no gene assigned.
- SKF 104557 (N-Despropyl Ropinirole) [cytosol] → SKF 104557 (N-Despropyl Ropinirole) [periplasm]. beta-glucuronidase reaction product export SKF 104557  (N-Despropyl Ropinirole), periplasmatic, no gene assigned.
- SKF 104557 (N-Despropyl Ropinirole) [extracellular space] ⇌ SKF 104557 (N-Despropyl Ropinirole) [periplasm]. SKF 104557  (N-Despropyl Ropinirole) diffusion extracellular to periplasm, no gene assigned.
- SKF 96990 Glucuronide [extracellular space] ⇌ SKF 96990 Glucuronide [periplasm]. SKF 96990 Glucuronide diffusion extracellular to periplasm, no gene assigned.
- H+ [periplasm] + SKF 96990 Glucuronide [periplasm] → H+ [cytosol] + SKF 96990 Glucuronide [cytosol]. Glucuronate transport in via proton symport SKF 96990 Glucuronide, periplasmatic, no gene assigned.
- SKF 96990 [cytosol] → SKF 96990 [periplasm]. beta-glucuronidase reaction product export SKF 96990, periplasmatic, no gene assigned.
- SKF 96990 [extracellular space] ⇌ SKF 96990 [periplasm]. SKF 96990 diffusion extracellular to periplasm, no gene assigned.
- SKF 89124 Glucuronide [extracellular space] ⇌ SKF 89124 Glucuronide [periplasm]. SKF 89124 Glucuronide diffusion extracellular to periplasm, no gene assigned.
- H+ [periplasm] + SKF 89124 Glucuronide [periplasm] → H+ [cytosol] + SKF 89124 Glucuronide [cytosol]. Glucuronate transport in via proton symport SKF 89124 Glucuronide, periplasmatic, no gene assigned.
- Hydroxy Ropinirole [cytosol] → Hydroxy Ropinirole [periplasm]. beta-glucuronidase reaction product export Hydroxy Ropinirole, periplasmatic, no gene assigned.
- Hydroxy Ropinirole [extracellular space] ⇌ Hydroxy Ropinirole [periplasm]. Hydroxy Ropinirole diffusion extracellular to periplasm, no gene assigned.
- rosuvastatin-glucuronide [extracellular space] ⇌ rosuvastatin-glucuronide [periplasm]. rosuvastatin-glucuronide diffusion extracellular to periplasm, no gene assigned.
- H+ [periplasm] + rosuvastatin-glucuronide [periplasm] → H+ [cytosol] + rosuvastatin-glucuronide [cytosol]. Glucuronate transport in via proton symport rosuvastatin-glucuronide, periplasmatic, no gene assigned.
- rosuvastatin [cytosol] → rosuvastatin [periplasm]. beta-glucuronidase reaction product export rosuvastatin, periplasmatic, no gene assigned.
- rosuvastatin [extracellular space] ⇌ rosuvastatin [periplasm]. rosuvastatin diffusion extracellular to periplasm, no gene assigned.
- R-6-Hydroxywarfarin Glucuronate [extracellular space] ⇌ R-6-Hydroxywarfarin Glucuronate [periplasm]. R-6-Hydroxywarfarin Glucuronate diffusion extracellular to periplasm, no gene assigned.
- R-6-Hydroxywarfarin Glucuronate [periplasm] + H+ [periplasm] → R-6-Hydroxywarfarin Glucuronate [cytosol] + H+ [cytosol]. Glucuronate transport in via proton symport R-6-Hydroxywarfarin Glucuronate, periplasmatic, no gene assigned.
- R-6-Hydroxywarfarin [cytosol] → R-6-Hydroxywarfarin [periplasm]. beta-glucuronidase reaction product export R-6-Hydroxywarfarin, periplasmatic, no gene assigned.
- R-6-Hydroxywarfarin [extracellular space] ⇌ R-6-Hydroxywarfarin [periplasm]. R-6-Hydroxywarfarin diffusion extracellular to periplasm, no gene assigned.
- R-7-Hydroxy Warfarin Glucuronate [extracellular space] ⇌ R-7-Hydroxy Warfarin Glucuronate [periplasm]. R-7-Hydroxy Warfarin Glucuronate diffusion extracellular to periplasm, no gene assigned.
- R-7-Hydroxy Warfarin Glucuronate [periplasm] + H+ [periplasm] → R-7-Hydroxy Warfarin Glucuronate [cytosol] + H+ [cytosol]. Glucuronate transport in via proton symport R-7-Hydroxy Warfarin Glucuronate, periplasmatic, no gene assigned.
- R-7-Hydroxywarfarin [cytosol] → R-7-Hydroxywarfarin [periplasm]. beta-glucuronidase reaction product export R-7-Hydroxywarfarin, periplasmatic, no gene assigned.
- R-7-Hydroxywarfarin [extracellular space] ⇌ R-7-Hydroxywarfarin [periplasm]. R-7-Hydroxywarfarin diffusion extracellular to periplasm, no gene assigned.
- R-8-Hydroxywarfarin Glucuronate [extracellular space] ⇌ R-8-Hydroxywarfarin Glucuronate [periplasm]. R-8-Hydroxywarfarin Glucuronate diffusion extracellular to periplasm, no gene assigned.
- R-8-Hydroxywarfarin Glucuronate [periplasm] + H+ [periplasm] → R-8-Hydroxywarfarin Glucuronate [cytosol] + H+ [cytosol]. Glucuronate transport in via proton symport R-8-Hydroxywarfarin Glucuronate, periplasmatic, no gene assigned.
- R-8-Hydroxywarfarin [cytosol] → R-8-Hydroxywarfarin [periplasm]. beta-glucuronidase reaction product export R-8-Hydroxywarfarin, periplasmatic, no gene assigned.
- R-8-Hydroxywarfarin [extracellular space] ⇌ R-8-Hydroxywarfarin [periplasm]. R-8-Hydroxywarfarin diffusion extracellular to periplasm, no gene assigned.
- Salicin [extracellular space] ⇌ Salicin [periplasm]. Salicin diffusion extracellular to periplasm, no gene assigned.
- Phosphoenolpyruvate [cytosol] + Salicin [periplasm] → Pyruvate [cytosol] + Salicin 6-phosphate [cytosol]. salicin transport via PEP:Pyr PTS, periplasmatic, no gene assigned.
- D-glucitol [extracellular space] ⇌ D-glucitol [periplasm]. D-glucitol diffusion extracellular to periplasm, no gene assigned.
- Phosphoenolpyruvate [cytosol] + D-glucitol [periplasm] → Pyruvate [cytosol] + D-Sorbitol 6-phosphate [cytosol]. D sorbitol transport via PEPPyr PTS, periplasmatic, no gene assigned.
- Sb-611855 (Intermediate Of M3) [cytosol] → Sb-611855 (Intermediate Of M3) [periplasm]. beta-glucuronidase reaction product export Sb-611855 (Intermediate Of M3), periplasmatic, no gene assigned.
- Sb-611855 (Intermediate Of M3) [extracellular space] ⇌ Sb-611855 (Intermediate Of M3) [periplasm]. Sb-611855 (Intermediate Of M3) diffusion extracellular to periplasm, no gene assigned.
- Sb_Y (Intermediate Of M4) [cytosol] → Sb_Y (Intermediate Of M4) [periplasm]. beta-glucuronidase reaction product export Sb_Y (Intermediate Of M4), periplasmatic, no gene assigned.
- Sb_Y (Intermediate Of M4) [extracellular space] ⇌ Sb_Y (Intermediate Of M4) [periplasm]. Sb_Y (Intermediate Of M4) diffusion extracellular to periplasm, no gene assigned.